Cholesterol metabolism in Escherichia coli 10 0821
Subsystem of AGORA2 Escherichia coli 10 0821, a genome-scale metabolic model of Escherichia coli 10 0821, version 2.01. It holds 4 reactions and 5 genes.

- Dimethylallyl diphosphate + Isopentenyl diphosphate => Geranyl diphosphate + Diphosphate in the cytosol. Dimethylallyltranstransferase (EC 2.5.1.1), encoded by (WP_001047341.1 or BD73_RS05750) and unknown genes and (BD73_RS20225 or WP_000347215.1). Rhea 22411; KEGG R01658; MetaNetX MNXR97512.
- Geranyl diphosphate + Isopentenyl diphosphate => Farnesyl diphosphate + Diphosphate in the cytosol. Geranyltranstransferase (EC 2.5.1.10), encoded by ((WP_000347215.1 or BD73_RS20225) and (BD73_RS05750 or WP_001047341.1) and unknown genes or (BD73_RS20225 or WP_000347215.1). Rhea 19364; KEGG R02003; MetaNetX MNXR99634.
- Farnesyl diphosphate + Isopentenyl diphosphate => 2-trans,6-trans,10-trans-geranylgeranyl diphosphate(3-) + Diphosphate in the cytosol. Farnesyltranstransferase (EC 2.5.1.29), encoded by WP_001047341.1 or BD73_RS05750. MetaNetX MNXR55435.
- Farnesyl diphosphate + Isopentenyl diphosphate => Diphosphate + trans,trans,cis-Geranylgeranyl diphosphate in the cytosol. Farnesyltranstransferase (Trans, Trans, Cis-Geranylgeranyl Diphosphate-Generating) (EC 2.5.1.-), encoded by BD73_RS21675. MetaNetX MNXR99666.